Degradation of aromatic compounds - Thalassotalea sp. PS06
KEGG pathway thap01220
Organism: Thalassotalea sp. PS06 (Prokaryotes > Bacteria > other Gammaproteobacteria > Thalassotalea)
Projected from a reference pathway through KEGG orthologs, so not all of it need apply to this organism.
Class: Pathway map

Microorganisms are known to be capable of degrading diverse chemical substances including man-made chemicals in the environment that are mostly aromatic compounds. This diagram illustrates combination patterns of reaction modules for biodegradation of aromatic compounds, consisting of three main types of ring dihydroxylation modules, followed by meta- or ortho-cleavage modules, together with an optional preprocessing module for converting methyl group to carboxyl group on the aromatic ring.

Reactions
- 3,4-Dihydroxybenzoate => 3-Carboxy-cis,cis-muconate. 3,4-Dihydroxybenzoate + Oxygen <=> 3-Carboxy-cis,cis-muconate (R01631, EC 1.13.11.3). Catalysed by protocatechuate 3,4-dioxygenase, beta subunit: FNC98_09310.
- Phenol => 4-Hydroxybenzoate. 4-Hydroxybenzoate <=> Phenol + CO2 (R01238, EC 4.1.1.61). Catalysed by flavin prenyltransferase: FNC98_02140.
- 1-Hydroxymethylnaphthalene => 1-Naphthaldehyde. 1-Hydroxymethylnaphthalene + NAD+ <=> 1-Naphthaldehyde + NADH + H+ (R06917, EC 1.1.1.1). Catalysed by S-(hydroxymethyl)glutathione dehydrogenase / alcohol dehydrogenase: FNC98_15105.
- (2-Naphthyl)methanol => 2-Naphthaldehyde. (2-Naphthyl)methanol + NAD+ <=> 2-Naphthaldehyde + NADH + H+ (R06927, EC 1.1.1.1). Catalysed by S-(hydroxymethyl)glutathione dehydrogenase / alcohol dehydrogenase: FNC98_15105.
